One subsystem of ML_bin_33_pep (JianfengLiu1/Biohydrogen_GEMs_iMeta), a genome-scale metabolic model of an organism or community that the file does not name: 8 reactions and 6 genes.
The model file names no subsystems; reactions are grouped by the subsystem or pathway that their identifiers have in BiGG, VMH, KEGG or MetaCyc, so a group may be only a fragment of its pathway.

reaction | equation | compartment | EC | gene rule | PMID
Murein polymerizing transglycosylase | 2 Undecaprenyl-diphospho-N-acetylmuramoyl-(N-acetylglucosamine)-L-ala-D-glu-meso-2,6-diaminopimeloyl-D-ala-D-ala [cytosol] -> 2 H+ [cytosol] + Two linked disacharide pentapeptide murein units (uncrosslinked, middle of chain) [periplasm] + 2 Undecaprenyl diphosphate [cytosol] | several | - | ML_bin_33_GM001006 or ML_bin_33_GM001010 or ML_bin_33_GM001875 | -
Murein crosslinking transpeptidase 1A:(A2pm->D-ala) (periplasm) | Two linked disacharide pentapeptide murein units (uncrosslinked, middle of chain) -> D-Alanine + Two disacharide linked murein units, pentapeptide crosslinked tetrapeptide (A2pm->D-ala) (middle of chain) | periplasm | - | ML_bin_33_GM002068 | -
Murein D,D-carboxypeptidase (murein5px4p) (periplasm) | H2O + Two disacharide linked murein units, pentapeptide crosslinked tetrapeptide (A2pm->D-ala) (middle of chain) -> D-Alanine + Two disacharide linked murein units, tetrapeptide corsslinked tetrapeptide (A2pm->D-ala) (middle of chain) | periplasm | 3.4.16.4 | ML_bin_33_GM000372 or ML_bin_33_GM000436 | -
Murein D,D-carboxypeptidase (murein5p5p) (periplasm) | H2O + Two linked disacharide pentapeptide murein units (uncrosslinked, middle of chain) -> D-Alanine + Two linked disacharide pentapeptide and tetrapeptide murein units (uncrosslinked, middle of chain) | periplasm | 3.4.16.4 | ML_bin_33_GM000372 or ML_bin_33_GM000436 | -
Murein D,D-carboxypeptidase (murein5p4p) (periplasm) | H2O + Two linked disacharide pentapeptide and tetrapeptide murein units (uncrosslinked, middle of chain) -> D-Alanine + Two linked disacharide tetrapeptide murein units (uncrosslinked, middle of chain) | periplasm | 3.4.16.4 | ML_bin_33_GM000372 or ML_bin_33_GM000436 | -
Murein polymerizing transglycosylase 2 (three linked units) | Two linked disacharide pentapeptide murein units (uncrosslinked, middle of chain) [periplasm] + Undecaprenyl-diphospho-N-acetylmuramoyl-(N-acetylglucosamine)-L-ala-D-glu-meso-2,6-diaminopimeloyl-D-ala-D-ala [cytosol] -> H+ [cytosol] + Three linked disacharide pentapeptide murein units (uncrosslinked, middle of chain) [periplasm] + Undecaprenyl diphosphate [cytosol] | several | - | ML_bin_33_GM001010 | -
Murein crosslinking transpeptidase 1A:(A2pm->D-ala) (periplasm) | Three linked disacharide pentapeptide murein units (uncrosslinked, middle of chain) -> 2 D-Alanine + Three disacharide linked murein units (pentapeptide crosslinked tetrapeptide (A2pm->D-ala) tetrapeptide corsslinked tetrapeptide (A2pm->D-ala)) (middle of chain) | periplasm | - | ML_bin_33_GM002068 | -
Murein D,D-carboxypeptidase (murein5px4px4p) (periplasm) | H2O + Three disacharide linked murein units (pentapeptide crosslinked tetrapeptide (A2pm->D-ala) tetrapeptide corsslinked tetrapeptide (A2pm->D-ala)) (middle of chain) -> D-Alanine + Three disacharide linked murein units (tetrapeptide crosslinked tetrapeptide (A2pm->D-ala) & tetrapeptide corsslinked tetrapeptide (A2pm->D-ala)) (middle of chain) | periplasm | 3.4.16.4 | ML_bin_33_GM000372 or ML_bin_33_GM000436 | -

Subsystem: Murein Biosynthesis